Glycine and Serine Metabolism in Kandleria vitulina DSM 20405
Subsystem of EMBL GEMs Kandleria vitulina DSM 20405, a genome-scale metabolic model of Kandleria vitulina DSM 20405. It holds 9 reactions and 11 genes.
The model file names no subsystems; reactions are grouped by the subsystem or pathway that their identifiers have in BiGG, VMH, KEGG or MetaCyc, so a group may be only a fragment of its pathway.

- NADP+ + D-Serine <-> 2-Aminomalonate semialdehyde + H+ + NADPH in the cytosol. D-serine dehydrogenase, encoded by WP_031589447.1.
- NADP+ + L-Serine <-> 2-Aminomalonate semialdehyde + H+ + NADPH in the cytosol. L-serine dehydrogenase (EC 1.1.1.276), encoded by WP_031589447.1.
- ATP + (R)-Glycerate -> D-Glycerate 2-phosphate + ADP + H+ in the cytosol. Glycerate kinase (EC 2.7.1.31), encoded by WP_031588481.1.
- 3-Phospho-D-glycerate + NAD+ -> 3-Phosphohydroxypyruvate + H+ + NADH in the cytosol. Phosphoglycerate dehydrogenase (EC 1.1.1.95), encoded by WP_031588980.1 or WP_031589781.1.
- 3-Phosphohydroxypyruvate + L-Glutamate -> 2-Oxoglutarate + O-Phospho-L-serine in the cytosol. Phosphoserine transaminase (EC 2.6.1.52), encoded by WP_031588981.1.
- H2O + O-Phospho-L-serine -> Phosphate + L-Serine in the cytosol. Phosphoserine phosphatase (L-serine) (EC 3.1.3.3), encoded by WP_029071053.1 or WP_029073092.1.
- L-Serine + 5,6,7,8-Tetrahydrofolate <-> Glycine + H2O + 5,10-Methylenetetrahydrofolate in the cytosol. Glycine hydroxymethyltransferase, reversible (EC 2.1.2.1), encoded by WP_029072626.1.
- L-Serine -> Ammonium + Pyruvate in the cytosol. L-serine deaminase (EC 4.3.1.19), encoded by WP_031588924.1 or WP_031589752.1.
- NAD+ + L-Threonine -> L-2-Amino-3-oxobutanoate + H+ + NADH in the cytosol. L-threonine dehydrogenase (EC 1.1.1.103), encoded by WP_080703088.1.

Genes: WP_031589447.1, WP_029072626.1, WP_031588481.1, WP_031588980.1, WP_031589781.1, WP_031588981.1, WP_029071053.1, WP_029073092.1, WP_031588924.1, WP_031589752.1, WP_080703088.1